One subsystem of 160.25 (emmamglass/PATHGENN), a genome-scale metabolic model of Treponema pallidum: 5 reactions and 5 genes.
The model file names no subsystems; reactions are grouped by the subsystem or pathway that their identifiers have in BiGG, VMH, KEGG or MetaCyc, so a group may be only a fragment of its pathway.
Identifiers like kci:CKCE_0405 are KEGG genes, often of other species, which seem to stand in for this genome's matching genes.

reaction | equation | compartment | EC | gene rule | PMID
Aspartate-Semialdehyde Dehydrogenase | 4-Phospho-L-aspartate + NADPH + H+ <=> L-Aspartate4-semialdehyde + NADP + Phosphate | cytosol | 1.2.1.11 | kci:CKCE_0405 | -
Creatine amidinohydrolase | Creatine + H2O => Urea + Sarcosine | cytosol | 3.5.3.3 | cter:A606_03785 | -
L-O-Phosphoserine phosphohydrolase | phosphoserine + H2O => Phosphate + L-Serine | cytosol | 3.1.3.3 | kst:KSMBR1_4022 | -
5,10-Methylenetetrahydrofolate:glycine hydroxymethyltransferase | L-Serine + Tetrahydrofolate <=> Glycine + H2O + 5-10-Methylenetetrahydrofolate | cytosol | 2.1.2.1 | fnc:HMPREF0946_01282 or tpw:TPANIC_0329 | -
L-serine ammonia-lyase | L-Serine => NH3 + Pyruvate | cytosol | 4.2.1.13, 4.3.1.17, 4.3.1.19 | - | -

Genes: kci:CKCE_0405, fnc:HMPREF0946_01282, tpw:TPANIC_0329, cter:A606_03785, kst:KSMBR1_4022

Subsystem: Glycine, serine and threonine metabolism